Pathway: Nucleotide metabolism - Allobosea sp. 685
KEGG pathway bose01232
Organism: Allobosea sp. 685 (Prokaryotes > Bacteria > Alphaproteobacteria > Allobosea)
Projected from a reference pathway through KEGG orthologs, so not all of it need apply to this organism.
Only part of this genome's gene assignments is listed here.
Class: Pathway map

[Guanine ribonucleotide biosynthesis, IMP => GDP,GTP (module M00050, complete in this genome)]
(1) IMP => Xanthosine 5'-phosphate. IMP + NAD+ + H2O <=> Xanthosine 5'-phosphate + NADH + H+ (R01130, EC 1.1.1.205). Catalysed by IMP dehydrogenase: guaB (RMR04_11960).
(2) Xanthosine 5'-phosphate => GMP. ATP + Xanthosine 5'-phosphate + Ammonia <=> AMP + Diphosphate + GMP (R01230, EC 6.3.5.2). Catalysed by GMP synthase (glutamine-hydrolysing): RMR04_03490. Alternatively: ATP + Xanthosine 5'-phosphate + L-Glutamine + H2O <=> AMP + Diphosphate + GMP + L-Glutamate (R01231, EC 6.3.5.2). Catalysed by GMP synthase (glutamine-hydrolysing): RMR04_03490.
(3) GMP <=> GDP. ATP + GMP <=> ADP + GDP (R00332, EC 2.7.4.8). Catalysed by guanylate kinase: gmk (RMR04_13650).
(4) GDP <=> GTP. ATP + GDP <=> ADP + GTP (R00330, EC 2.7.4.6). Catalysed by nucleoside-diphosphate kinase: ndk (RMR04_15820).

[Pyrimidine deoxyribonucleotide biosynthesis, UDP => dTTP (module M00938, complete in this genome)]
(1) UDP <=> dUDP. Reaction R02018.
(2) dUDP <=> dUTP. ATP + dUDP <=> ADP + dUTP (R02331, EC 2.7.4.6). Catalysed by nucleoside-diphosphate kinase: ndk.
(3) dUTP => dUMP. dUTP + H2O <=> dUMP + Diphosphate (R02100, EC 3.6.1.23). Catalysed by dUTP diphosphatase: dut (RMR04_30200).
(4) dUMP => dTMP. Reaction R02101 or R06613.
(5) dTMP => dTDP. ATP + dTMP <=> ADP + dTDP (R02094, EC 2.7.4.9). Catalysed by dTMP kinase: tmk (RMR04_14230).
(6) dTDP <=> dTTP. ATP + dTDP <=> ADP + dTTP (R02093, EC 2.7.4.6). Catalysed by nucleoside-diphosphate kinase: ndk.

[Adenine ribonucleotide biosynthesis, IMP => ADP,ATP (module M00049, complete in this genome)]
(1) IMP => N6-(1,2-Dicarboxyethyl)-AMP. Reaction R01135.
(2) N6-(1,2-Dicarboxyethyl)-AMP => AMP. N6-(1,2-Dicarboxyethyl)-AMP <=> Fumarate + AMP (R01083, EC 4.3.2.2). Catalysed by adenylosuccinate lyase: purB (RMR04_10010).
(3) AMP <=> ADP. Reaction R00127 or R00333.
(4) ADP <=> ATP. ATP + NDP <=> ADP + Nucleoside triphosphate (R00331, EC 2.7.4.6). Catalysed by nucleoside-diphosphate kinase: ndk.

[Adenine ribonucleotide degradation, AMP => Urate (module M00958, partly present)]
(1) AMP => IMP. Reaction R00181.
(2) IMP => Inosine. IMP + H2O <=> Inosine + Orthophosphate (R01126, EC 3.1.3.5). Catalysed by 5'/3'-nucleotidase: surE (RMR04_11700).
(3) From the substrate of step 1: AMP => Adenosine. AMP + H2O <=> Adenosine + Orthophosphate (R00183, EC 3.1.3.5). Catalysed by 5'/3'-nucleotidase: surE.
(4) Adenosine => Inosine. Adenosine + H2O <=> Inosine + Ammonia (R01560, EC 3.5.4.4). Catalysed by purine-nucleoside/S-methyl-5'-thioadenosine phosphorylase / adenosine deaminase: pgeF (RMR04_07515).
(5) Inosine <=> Hypoxanthine. Inosine + Orthophosphate <=> Hypoxanthine + alpha-D-Ribose 1-phosphate (R01863, EC 2.4.2.1). Catalysed by purine-nucleoside phosphorylase: RMR04_26390; purine-nucleoside/S-methyl-5'-thioadenosine phosphorylase / adenosine deaminase: pgeF.
(6) Hypoxanthine => Xanthine. Hypoxanthine + NAD+ + H2O <=> Xanthine + NADH + H+ (R01768, EC 1.17.1.4). Catalysed by xanthine dehydrogenase YagR molybdenum-binding subunit: paoC (RMR04_19585); xanthine dehydrogenase YagT iron-sulfur-binding subunit: paoA (RMR04_19575).
(7) Xanthine => Urate. Xanthine + NAD+ + H2O <=> Urate + NADH + H+ (R02103, EC 1.17.1.4). Catalysed by xanthine dehydrogenase YagR molybdenum-binding subunit: paoC; xanthine dehydrogenase YagT iron-sulfur-binding subunit: paoA.

[Deoxyribonucleotide biosynthesis, ADP/GDP/CDP/UDP => dATP/dGTP/dCTP/dUTP (module M00053, partly present)]
(1) ADP => dADP. Reaction R02017.
(2) dADP <=> dATP. ATP + dADP <=> ADP + dATP (R01137, EC 2.7.4.6). Catalysed by nucleoside-diphosphate kinase: ndk.
(3) New starting compound: GDP => dGDP. Reaction R02019.
(4) dGDP <=> dGTP. ATP + dGDP <=> ADP + dGTP (R01857, EC 2.7.4.6). Catalysed by nucleoside-diphosphate kinase: ndk.
(5) New starting compound: CDP => dCDP. Reaction R02024.
(6) dCDP <=> dCTP. ATP + dCDP <=> ADP + dCTP (R02326, EC 2.7.4.6). Catalysed by nucleoside-diphosphate kinase: ndk.
(7) New starting compound: UDP <=> dUDP. Reaction R02018.
(8) dUDP <=> dUTP. Reaction R02331 (ndk), as in step 2 of module M00938.

[Pyrimidine ribonucleotide biosynthesis, UMP => UDP/UTP,CDP/CTP (module M00052, partly present)]
(1) UMP <=> UDP. ATP + UMP <=> ADP + UDP (R00158, EC 2.7.4.22). Catalysed by uridylate kinase: pyrH (RMR04_13790).
(2) UDP <=> UTP. ATP + UDP <=> ADP + UTP (R00156, EC 2.7.4.6). Catalysed by nucleoside-diphosphate kinase: ndk.
(3) UTP => CTP. Reaction R00571 or R00573.
(4) CTP <=> CDP. ATP + CDP <=> ADP + CTP (R00570, EC 2.7.4.6). Catalysed by nucleoside-diphosphate kinase: ndk.

[Guanine ribonucleotide degradation, GMP => Urate (module M00959, partly present)]
(1) GMP => Guanosine. GMP + H2O <=> Guanosine + Orthophosphate (R01227, EC 3.1.3.5). Catalysed by 5'/3'-nucleotidase: surE.
(2) Guanosine <=> Guanine. Guanosine + Orthophosphate <=> Guanine + alpha-D-Ribose 1-phosphate (R02147, EC 2.4.2.1). Catalysed by purine-nucleoside phosphorylase: RMR04_26390; purine-nucleoside/S-methyl-5'-thioadenosine phosphorylase / adenosine deaminase: pgeF.
(3) Guanine => Xanthine. Guanine + H2O <=> Xanthine + Ammonia (R01676, EC 3.5.4.3). Catalysed by guanine deaminase: guaD (RMR04_21560).
(4) Xanthine => Urate. Reaction R02103 (paoC, paoA), as in step 7 of module M00958.

[Further reactions]
  AMP => Adenine. AMP + H2O <=> Adenine + D-Ribose 5-phosphate (R00182, EC 3.2.2.4). Catalysed by AMP nucleosidase: RMR04_30210.
  Adenine <=> AMP. AMP + Diphosphate <=> Adenine + 5-Phospho-alpha-D-ribose 1-diphosphate (R00190, EC 2.4.2.7). Catalysed by adenine phosphoribosyltransferase: RMR04_07275.
  Adenine => Hypoxanthine. Adenine + H2O <=> Hypoxanthine + Ammonia (R01244, EC 3.5.4.2). Catalysed by adenine deaminase: ade (RMR04_15890).
  Hypoxanthine => IMP. IMP + Diphosphate <=> Hypoxanthine + 5-Phospho-alpha-D-ribose 1-diphosphate (R01132, EC 2.4.2.8). Catalysed by hypoxanthine phosphoribosyltransferase: hpt (RMR04_02335).
  dGMP => Deoxyguanosine. dGMP + H2O <=> Deoxyguanosine + Orthophosphate (R01968, EC 3.1.3.5). Catalysed by 5'/3'-nucleotidase: surE.
  Deoxyguanosine <=> Guanine. Deoxyguanosine + Orthophosphate <=> Guanine + 2-Deoxy-D-ribose 1-phosphate (R01969, EC 2.4.2.1). Catalysed by purine-nucleoside phosphorylase: RMR04_26390.
  Guanine => GMP. GMP + Diphosphate <=> Guanine + 5-Phospho-alpha-D-ribose 1-diphosphate (R01229, EC 2.4.2.22, 2.4.2.8). Catalysed by hypoxanthine phosphoribosyltransferase: hpt; xanthine phosphoribosyltransferase: gpt (RMR04_10405).
  dGMP <=> dGDP. ATP + dGMP <=> ADP + dGDP (R02090, EC 2.7.4.8). Catalysed by guanylate kinase: gmk.
  Cytosine => Uracil. Cytosine + H2O <=> Uracil + Ammonia (R00974, EC 3.5.4.1). Catalysed by cytosine/creatinine deaminase: RMR04_16165.
  Uracil => UMP. UMP + Diphosphate <=> Uracil + 5-Phospho-alpha-D-ribose 1-diphosphate (R00966, EC 2.4.2.9). Catalysed by uracil phosphoribosyltransferase: upp (RMR04_23055).
  UMP => Uridine. UMP + H2O <=> Uridine + Orthophosphate (R00963, EC 3.1.3.5). Catalysed by 5'/3'-nucleotidase: surE.
  CMP => Cytidine. CMP + H2O <=> Cytidine + Orthophosphate (R00511, EC 3.1.3.5). Catalysed by 5'/3'-nucleotidase: surE.
  CMP <=> CDP. ATP + CMP <=> ADP + CDP (R00512, EC 2.7.4.25). Catalysed by CMP/dCMP kinase: cmk (RMR04_29730).
  dUMP => dUDP. ATP + dUMP <=> ADP + dUDP (R02098, EC 2.7.4.9). Catalysed by dTMP kinase: tmk.
  dUMP => Deoxyuridine. dUMP + H2O <=> Deoxyuridine + Orthophosphate (R02102, EC 3.1.3.5). Catalysed by 5'/3'-nucleotidase: surE.
  dCMP => Deoxycytidine. dCMP + H2O <=> Deoxycytidine + Orthophosphate (R01664, EC 3.1.3.5). Catalysed by 5'/3'-nucleotidase: surE.
  dCMP <=> dCDP. ATP + dCMP <=> ADP + dCDP (R01665, EC 2.7.4.25). Catalysed by CMP/dCMP kinase: cmk.
  dTMP => Thymidine. dTMP + H2O <=> Thymidine + Orthophosphate (R01569, EC 3.1.3.5). Catalysed by 5'/3'-nucleotidase: surE.
  Thymidine <=> Thymine. Thymidine + Orthophosphate <=> Thymine + 2-Deoxy-D-ribose 1-phosphate (R01570, EC 2.4.2.4). Catalysed by thymidine phosphorylase: phnN (RMR04_20540), deoA (RMR04_26400).
  dTTP => dTMP. dTTP + H2O <=> dTMP + Diphosphate (R11323, EC 3.6.1.9). Catalysed by nucleoside triphosphate diphosphatase: mazG (RMR04_14545).
  Adenosine <=> Adenine. Adenosine + Orthophosphate <=> Adenine + alpha-D-Ribose 1-phosphate (R01561, EC 2.4.2.1). Catalysed by purine-nucleoside phosphorylase: RMR04_26390; purine-nucleoside/S-methyl-5'-thioadenosine phosphorylase / adenosine deaminase: pgeF.
  Xanthine => Xanthosine 5'-phosphate. Xanthosine 5'-phosphate + Diphosphate <=> Xanthine + 5-Phospho-alpha-D-ribose 1-diphosphate (R02142, EC 2.4.2.22, 2.4.2.8). Catalysed by hypoxanthine phosphoribosyltransferase: hpt; xanthine phosphoribosyltransferase: gpt.
  Xanthosine 5'-phosphate => Xanthosine. Xanthosine 5'-phosphate + H2O <=> Xanthosine + Orthophosphate (R02719, EC 3.1.3.5). Catalysed by 5'/3'-nucleotidase: surE.
  Xanthosine <=> Xanthine. Xanthosine + Orthophosphate <=> Xanthine + alpha-D-Ribose 1-phosphate (R02297, EC 2.4.2.1). Catalysed by purine-nucleoside phosphorylase: RMR04_26390.
  ATP => AMP. ATP + H2O <=> AMP + Diphosphate (R00087, EC 3.6.1.9). Catalysed by nucleoside triphosphate diphosphatase: mazG.
  GTP => GMP. GTP + H2O <=> GMP + Diphosphate (R00426, EC 3.6.1.9). Catalysed by nucleoside triphosphate diphosphatase: mazG.
  UTP => UMP. UTP + H2O <=> UMP + Diphosphate (R00662, EC 3.6.1.9). Catalysed by nucleoside triphosphate diphosphatase: mazG.
  CTP => CMP. CTP + H2O <=> CMP + Diphosphate (R00515, EC 3.6.1.9). Catalysed by nucleoside triphosphate diphosphatase: mazG.
  XTP => Xanthosine 5'-phosphate. XTP + H2O <=> Xanthosine 5'-phosphate + Diphosphate (R02720, EC 3.6.1.66). Catalysed by XTP/dITP diphosphohydrolase: rdgB (RMR04_26310).
  dIDP <=> dITP. ATP + dIDP <=> ADP + dITP (R03530, EC 2.7.4.6). Catalysed by nucleoside-diphosphate kinase: ndk.
  dITP => 2'-Deoxyinosine 5'-phosphate. dITP + H2O <=> 2'-Deoxyinosine 5'-phosphate + Diphosphate (R03531, EC 3.6.1.66). Catalysed by XTP/dITP diphosphohydrolase: rdgB.
  2'-Deoxyinosine 5'-phosphate => Deoxyinosine. 2'-Deoxyinosine 5'-phosphate + H2O <=> Deoxyinosine + Orthophosphate (R12958, EC 3.1.3.5). Catalysed by 5'/3'-nucleotidase: surE.
  Deoxyinosine <=> Hypoxanthine. Deoxyinosine + Orthophosphate <=> Hypoxanthine + 2-Deoxy-D-ribose 1-phosphate (R02748, EC 2.4.2.1). Catalysed by purine-nucleoside phosphorylase: RMR04_26390.
  IDP <=> ITP. ATP + IDP <=> ADP + ITP (R00722, EC 2.7.4.6). Catalysed by nucleoside-diphosphate kinase: ndk.
  dAMP => Deoxyadenosine. dAMP + H2O <=> Deoxyadenosine + Orthophosphate (R02088, EC 3.1.3.5). Catalysed by 5'/3'-nucleotidase: surE.
  Deoxyadenosine <=> Adenine. Deoxyadenosine + Orthophosphate <=> Adenine + 2-Deoxy-D-ribose 1-phosphate (R02557, EC 2.4.2.1). Catalysed by purine-nucleoside phosphorylase: RMR04_26390.

[Modules complete in this genome]
  Adenine ribonucleotide biosynthesis, IMP => ADP,ATP (M00049)
  Guanine ribonucleotide biosynthesis, IMP => GDP,GTP (M00050)
  Pyrimidine deoxyribonucleotide biosynthesis, UDP => dTTP (M00938)
